SRR22360833_bin.26 (ParkinsonLab/Chicken_microbiome): pyrimidine deoxyribonucleosides degradation
Organism: an organism or community that the file does not name
9 reactions and 1 gene.
The model file names no subsystems; reactions are grouped by the subsystem or pathway that their identifiers have in BiGG, VMH, KEGG or MetaCyc, so a group may be only a fragment of its pathway.

reaction | equation | compartment | EC | gene rule | PMID
thymidine:phosphate deoxy-alpha-D-ribosyltransferase | Phosphate + Thymidine ⇌ Thymine + deoxyribose-1-phosphate | cytosol | 2.4.2.2, 2.4.2.4 | k141_7285_7861_9021 | -
Deoxyguanosine:orthophosphate ribosyltransferase | Phosphate + Deoxyguanosine ⇌ deoxyribose-1-phosphate + Guanine | cytosol | 2.4.2.2, 2.4.2.4 | k141_7285_7861_9021 | -
deoxyuridine:orthophosphate 2-deoxy-D-ribosyltransferase | Phosphate + Deoxyuridine ⇌ deoxyribose-1-phosphate + Uracil | cytosol | 2.4.2.2, 2.4.2.4 | k141_7285_7861_9021 | -
Uridine:phosphate alpha-D-ribosyltransferase | Phosphate + Uridine ⇌ Uracil + Ribose 1-phosphate | cytosol | 2.4.2.2, 2.4.2.3 | k141_7285_7861_9021 | -
Cytidine:orthophosphate alpha-D-ribosyltransferase | Phosphate + Cytidine ⇌ Ribose 1-phosphate + Cytosine | cytosol | 2.4.2.3, 2.4.2.2 | k141_7285_7861_9021 | -
Deoxyinosine:orthophosphate ribosyltransferase | Phosphate + Deoxyinosine ⇌ deoxyribose-1-phosphate + HYXN | cytosol | 2.4.2.2, 2.4.2.4 | k141_7285_7861_9021 | -
5-fluorodeoxyuridine:phosphate deoxy-alpha-D-ribosyltransferase | deoxyribose-1-phosphate + 5-FU ⇌ Phosphate + Floxuridine | cytosol | 2.4.2.2, 2.4.2.4 | k141_7285_7861_9021 | -
Pyrimidine-nucleoside:orthophosphate alpha-D-ribosyltransferase | Phosphate + N-D-Ribosylpyrimidine → H+ + Ribose 1-phosphate + Pyrimidine | cytosol | 2.4.2.3, 2.4.2.2 | k141_7285_7861_9021 | -
5'-deoxy-5-fluorouridine:phosphate deoxy-alpha-D-ribosyltransferase | Phosphate + Doxifluridine ⇌ 5-FU + 5-Deoxyribose-1-phosphate | cytosol | 2.4.2.2, 2.4.2.4 | k141_7285_7861_9021 | -